Pathway: Novobiocin biosynthesis - Halobacterium sp. BOL4-2
KEGG pathway habo00401
Organism: Halobacterium sp. BOL4-2 (Prokaryotes > Archaea > Methanobacteriota > Halobacterium)
Derived from the reference map by orthology, which does not show that the pathway is active here.
Only part of this genome's gene assignments is listed here.
Class: Metabolism > Biosynthesis of other secondary metabolites

## Reactions
- L-Tyrosine <=> 3-(4-Hydroxyphenyl)pyruvate. L-Tyrosine + 2-Oxoglutarate <=> 3-(4-Hydroxyphenyl)pyruvate + L-Glutamate (R00734, EC 2.6.1.1, 2.6.1.9). Catalysed by aspartate aminotransferase: JRZ79_01880, JRZ79_02415; histidinol-phosphate aminotransferase: hisC (JRZ79_03975).
- Prephenate => 3-(4-Hydroxyphenyl)pyruvate. Prephenate + NAD+ <=> 3-(4-Hydroxyphenyl)pyruvate + CO2 + NADH + H+ (R01728, EC 1.3.1.12). Catalysed by prephenate dehydrogenase: JRZ79_04820.
